PlantCoreMetabolism v2.0.0 (cropsinsilico/tissue-specific-FBA-models): folatepolyglutamylationI
Organism: an organism or community that the file does not name
4 reactions.

reaction | equation | compartment | EC | gene rule | PMID
FORMATETHFLIG_RXN_p: FORMATETHFLIG-RXN:Formate--tetrahydrofolate ligase | 0.1 aATP [plastid] + Tetrahydrofolate [plastid] + 0.9 ATP [plastid] + Formate [plastid] + 0.4 H+ [plastid] => 10-FORMYL-THF [plastid] + 0.2 aADP [plastid] + 0.7 Pi [cytoplasm] + 0.3 aPi [cytoplasm] + 0.8 ADP [plastid] | several | 6.3.4.3 | - | -
GLYOHMETRANS_RXN_c: GLYOHMETRANS-RXN:NIL | L-Serine + Tetrahydrofolate <=> Glycine + H2O + METHYLENE-THF | cytoplasm | 2.1.2.1 | - | -
GLYOHMETRANS_RXN_m: GLYOHMETRANS-RXN:NIL | L-Serine + Tetrahydrofolate <=> H2O + METHYLENE-THF + Glycine | mitochondrion | 2.1.2.1 | - | -
GLYOHMETRANS_RXN_p: GLYOHMETRANS-RXN:NIL | Tetrahydrofolate + L-Serine <=> Glycine + H2O + METHYLENE-THF | plastid | 2.1.2.1 | - | -